AGORA 1.03 Corynebacterium durum F0235: Lysine metabolism
Organism: Corynebacterium durum F0235
8 reactions and 8 genes.

1. Lysine biosynthesis AAA pathway 2/AcetylCoA to Lysine
   N2-Acetyl-L-aminoadipyl-delta-phosphate + Nicotinamide adenine dinucleotide phosphate - reduced => N2-Acetyl-L-aminoadipate semialdehyde + Nicotinamide adenine dinucleotide phosphate + hydrogenphosphate  (cytosol)
   Genes: g.29106.CDS.828

2. N-acetyl-L,L-diaminopimelate deacetylase, EC 3.5.1.47
   Water + N6-Acetyl-LL-2,6-diaminoheptanedioate <=> LL-2,6-Diaminoheptanedioate + acetate  (cytosol)
   Genes: g.29106.CDS.1785

3. diaminopimelate epimerase, EC 5.1.1.7
   LL-2,6-Diaminoheptanedioate <=> meso-2,6-Diaminoheptanedioate  (cytosol)
   Genes: g.29106.CDS.1006

4. diaminopimelate decarboxylase, EC 4.1.1.20
   meso-2,6-Diaminoheptanedioate + proton => carbon dioxide + L-lysinium(1+)  (cytosol)
   Genes: g.29106.CDS.48

5. L-2-Amino-6-oxopimelate conversion to 2,3,4,5-Tetrahydrodipicolinate (spontaneous)
   L-2-Amino-6-oxopimelate => Water + proton + 2,3,4,5-Tetrahydrodipicolinate  (cytosol)
   Genes: unknown gene

6. tetrahydrodipicolinate succinylase, EC 2.3.1.117
   Water + Succinyl-CoA + 2,3,4,5-Tetrahydrodipicolinate => Coenzyme A + N-Succinyl-2-L-amino-6-oxoheptanedioate  (cytosol)
   Genes: (g.29106.CDS.375 or g.29106.CDS.87) or (g.29106.CDS.375 or g.29106.CDS.87)

7. succinyldiaminopimelate transaminase, EC 2.6.1.17
   2-Oxoglutarate + N-Succinyl-LL-2,6-diaminoheptanedioate <=> L-glutamate(1-) + N-Succinyl-2-L-amino-6-oxoheptanedioate  (cytosol)
   Genes: g.29106.CDS.538

8. succinyl-diaminopimelate desuccinylase, EC 3.5.1.18
   Water + N-Succinyl-LL-2,6-diaminoheptanedioate => LL-2,6-Diaminoheptanedioate + Succinate  (cytosol)
   Genes: g.29106.CDS.240

Genes: g.29106.CDS.828, g.29106.CDS.1785, g.29106.CDS.48, g.29106.CDS.1006, g.29106.CDS.240, g.29106.CDS.538, g.29106.CDS.375, g.29106.CDS.87